One subsystem of Path2Models BMID000000141191, a genome-scale metabolic model of Acidaminococcus fermentans (strain ATCC 25085 / DSM 20731 / VR4): 9 reactions and 9 genes.
The model assigns no subsystems; reactions are grouped by the KEGG pathway of their KEGG reaction, so a group may be only a fragment of its pathway. Arrows are two-way because the pipeline did not curate directions.

1. Biotinyl-5'-AMP:apo-[carboxylase] ligase (AMP-forming), EC 6.3.4.10, 6.3.4.11, 6.3.4.15, 6.3.4.9
   H(+) + AMP + Holo-[carboxylase] <-> biotinyl-5'-AMP + Apo-[carboxylase]  (intracellular)
   Genes: ACFER_RS08125 [Acfer_1595]

2. biotin:CoA ligase (AMP-forming), EC 6.2.1.11, 6.3.4.10, 6.3.4.11, 6.3.4.15, 6.3.4.9
   H(+) + ATP + biotin <-> diphosphate(3-) + biotinyl-5'-AMP  (intracellular)
   Genes: ACFER_RS08125 [Acfer_1595]

3. dethiobiotin:sulfur sulfurtransferase, EC 2.8.1.6
   2 H(+) + dethiobiotin(1-) + 2 S-adenosyl-L-methionine + 2 e(-) + a sulfur acceptor <-> biotin + 2 5'-deoxyadenosine + 2 L-methionine zwitterion  (intracellular)
   Genes: hydE [Acfer_1415] or bioB [Acfer_1537] or hydE [Acfer_1846]

4. 7,8-Diaminononanoate:carbon-dioxide cyclo-ligase, EC 6.3.3.3
   3 H(+) + dethiobiotin(1-) + ADP + phosphate <-> 7,8-diaminononanoate cation + CO(2) + ATP  (intracellular)
   Genes: bioD [Acfer_0057] or MetaCyc_GHUL_64_MONOMER

5. glutaryl-[acp]-methyl-ester:malonyl-[acyl-carrier protein] C-acyltransferase (decarboxylating), EC 2.3.1.179, 2.3.1.41
   CO(2) + holo-[acyl-carrier protein] + 3-Ketopimeloyl-[acp] methyl ester <-> carboxyacetyl-[acyl-carrier protein] + Glutaryl-[acp] methyl ester  (intracellular)
   Genes: fabF [Acfer_1389]

6. malonyl-[acyl-carrier protein]-methyl-ester:malonyl-[acyl-carrier protein] C-acyltransferase, EC 2.3.1.179, 2.3.1.41
   CO(2) + holo-[acyl-carrier protein] + 3-Ketoglutaryl-[acp] methyl ester <-> carboxyacetyl-[acyl-carrier protein] + Malonyl-[acp] methyl ester  (intracellular)
   Genes: fabF [Acfer_1389]

7. S-Adenosyl-L-methionine:8-amino-7-oxononanoate aminotransferase, EC 2.6.1.62
   8-amino-7-oxononanoic acid zwitterion + S-adenosyl-L-methionine <-> 7,8-diaminononanoate cation + S-adenosyl-4-methylthio-2-oxobutanoate  (intracellular)
   Genes: bioA [Acfer_0058] or MetaCyc_GHUL_65_MONOMER

8. 3-hydroxyglutaryl-[acp]-methyl-ester:NADP+ oxidoreductase, EC 1.1.1.100
   H(+) + NADPH + 3-Ketoglutaryl-[acp] methyl ester <-> NADP(+) + 3-Hydroxyglutaryl-[acp] methyl ester  (intracellular)
   Genes: fabG [Acfer_1392]

9. 3-hydroxypimeloyl-[acp]-methyl-ester:NADP+ oxidoreductase, EC 1.1.1.100
   H(+) + NADPH + 3-Ketopimeloyl-[acp] methyl ester <-> NADP(+) + 3-Hydroxypimeloyl-[acp] methyl ester  (intracellular)
   Genes: fabG [Acfer_1392]

Subsystem: Biotin metabolism